Transport in Corynebacterium argentoratense DSM 44202
Subsystem of EMBL GEMs Corynebacterium argentoratense DSM 44202, a genome-scale metabolic model of Corynebacterium argentoratense DSM 44202. It holds 60 reactions and 40 genes.
The model file names no subsystems; reactions are grouped by the subsystem or pathway that their identifiers have in BiGG, VMH, KEGG or MetaCyc, so a group may be only a fragment of its pathway.

- 4-Aminobenzoate [extracellular space] <-> 4-Aminobenzoate [cytosol]. 4 aminobenzoate extracellular to cytosol, no gene assigned.
- Acetyl-cystine-bimane [cytosol] <-> Acetyl-cystine-bimane [extracellular space]. ACYSBMNt, no gene assigned.
- Adenosine [extracellular space] + H+ [extracellular space] -> Adenosine [cytosol] + H+ [cytosol]. Adenosine transport in via proton symport, encoded by CARG_RS06380.
- Putrescine [cytosol] + Agmatine [periplasm] <-> Agmatine [cytosol] + Putrescine [periplasm]. Agmatine/putrescine antiporter (periplasm), no gene assigned.
- Beta-Alanine [extracellular space] + H+ [extracellular space] -> Beta-Alanine [cytosol] + H+ [cytosol]. Beta Alanine transport in via proton symport, encoded by CARG_RS03600.
- Bimane [cytosol] <-> Bimane [extracellular space]. BMNt, no gene assigned.
- ATP [cytosol] + Cadmium [cytosol] + H2O [cytosol] -> ADP [cytosol] + H+ [cytosol] + Phosphate [cytosol] + Cadmium [extracellular space]. Cadmium transport out via ABC system (EC 3.6.3.46), encoded by CARG_RS03480.
- Cadmium [cytosol] + H+ [extracellular space] + Potassium [extracellular space] -> H+ [cytosol] + Potassium [cytosol] + Cadmium [extracellular space]. Cadminum transport out via antiport, encoded by CARG_RS03940.
- ATP [cytosol] + H2O [cytosol] + Choline [extracellular space] -> ADP [cytosol] + Choline [cytosol] + H+ [cytosol] + Phosphate [cytosol]. Choline transport via ABC system, encoded by WP_021012301.1 and CARG_RS08820 and CARG_RS08825 and WP_041747142.1.
- CMP [extracellular space] + H+ [extracellular space] <-> CMP [cytosol] + H+ [cytosol]. CMP transport inout via proton symport, no gene assigned.
- Cytosine [extracellular space] + H+ [extracellular space] -> Cytosine [cytosol] + H+ [cytosol]. Cytosine transport in via proton symport, encoded by CARG_RS06380.
- ATP [cytosol] + Cu2+ [cytosol] + H2O [cytosol] -> ADP [cytosol] + H+ [cytosol] + Phosphate [cytosol] + Cu2+ [extracellular space]. Copper export via ATPase (EC 3.6.3.4), encoded by WP_020975749.1 or CARG_RS09230.
- Cys-Gly [extracellular space] + H+ [extracellular space] -> Cys-Gly [cytosol] + H+ [cytosol]. Cys Gly transport in via symport, no gene assigned.
- D-Alanine [extracellular space] + H+ [extracellular space] <-> D-Alanine [cytosol] + H+ [cytosol]. D-alanine transport via proton symport, encoded by WP_041747568.1 or WP_081761661.1.
- Dodecanoate (n-C12:0) [periplasm] + H+ [periplasm] -> Dodecanoate (n-C12:0) [cytosol] + H+ [cytosol]. Dodecanoate transport via proton symport, no gene assigned.
- H+ [extracellular space] + D-Serine [extracellular space] <-> H+ [cytosol] + D-Serine [cytosol]. D-serine transport via proton symport, encoded by WP_081761661.1.
- ATP [cytosol] + H2O [cytosol] + Fe2+ [extracellular space] -> ADP [cytosol] + Fe2+ [cytosol] + H+ [cytosol] + Phosphate [cytosol]. Iron (II) transport via ABC system, encoded by CARG_RS10595 and CARG_RS07165.
- ATP [cytosol] + H2O [cytosol] + Fe3+ [extracellular space] -> ADP [cytosol] + Fe3+ [cytosol] + H+ [cytosol] + Phosphate [cytosol]. Iron (III) transport via ABC system (EC 3.6.3.30), encoded by CARG_RS10595 and CARG_RS07165.
- Fe3+ [extracellular space] -> Fe3+ [cytosol]. Ferric iron uptake, plasma membrane, encoded by efeU and efeO and efeB.
- H+ [extracellular space] + Folate [extracellular space] <-> H+ [cytosol] + Folate [cytosol]. Folate transport via proton simport, no gene assigned.
- Phosphoenolpyruvate [cytosol] + D-Fructose [extracellular space] -> D-Fructose 1-phosphate [cytosol] + Pyruvate [cytosol]. D-fructose transport via PEP:Pyr PTS, encoded by CARG_RS05540 or (ptsP and CARG_RS05540 and CARG_RS05545).
- Fumarate [extracellular space] + H+ [extracellular space] <-> Fumarate [cytosol] + H+ [cytosol]. Fumarate reversible transport via symport, encoded by CARG_RS05780.
- D-Gluconate [extracellular space] + H+ [extracellular space] <-> D-Gluconate [cytosol] + H+ [cytosol]. D-gluconate transport via proton symport, reversible, no gene assigned.
- D-Glucuronate [extracellular space] + H+ [extracellular space] <-> D-Glucuronate [cytosol] + H+ [cytosol]. D-glucuronate transport via proton symport, reversible, no gene assigned.
- ATP [cytosol] + H2O [cytosol] + Glycine betaine [extracellular space] -> ADP [cytosol] + Glycine betaine [cytosol] + H+ [cytosol] + Phosphate [cytosol]. Glycine betaine transport via ABC system, encoded by WP_021012301.1 and CARG_RS08820 and CARG_RS08825 and WP_041747142.1.
- Glycine betaine [extracellular space] + H+ [extracellular space] <-> Glycine betaine [cytosol] + H+ [cytosol]. Glycine betaine transport via proton symport, reversible, encoded by CARG_RS02830.
- H+ [extracellular space] + Inosine [extracellular space] -> H+ [cytosol] + Inosine [cytosol]. Inosine transport in via proton symport, encoded by CARG_RS06380.
- H+ [extracellular space] + L-Malate [extracellular space] <-> H+ [cytosol] + L-Malate [cytosol]. L malate reversible transport via proton symport, encoded by CARG_RS05780.
- L-Malate [extracellular space] + Sodium [extracellular space] -> L-Malate [periplasm] + Sodium [periplasm]. Na+/malate symporter, no gene assigned.
- Phosphoenolpyruvate [cytosol] + D-Mannose [extracellular space] -> D-Mannose 6-phosphate [cytosol] + Pyruvate [cytosol]. D-mannose transport via PEP:Pyr PTS, encoded by CARG_RS05540.
- ATP [cytosol] + H2O [cytosol] + L-Methionine [extracellular space] -> ADP [cytosol] + H+ [cytosol] + L-Methionine [cytosol] + Phosphate [cytosol]. L-methionine transport via ABC system, encoded by CARG_RS07775 and CARG_RS07785 and CARG_RS07790.
- Magnesium [extracellular space] -> Magnesium [cytosol]. Magnesium transport in/out via permease (no H+), encoded by CARG_RS03670 or WP_081761698.1.
- ATP [cytosol] + H2O [cytosol] + Mn2+ [extracellular space] -> ADP [cytosol] + H+ [cytosol] + Mn2+ [cytosol] + Phosphate [cytosol]. Manganese transport via ABC system (EC 3.6.3.35), no gene assigned.
- H+ [periplasm] + Undecaprenyl diphosphate galactose-rhamnose-mannose-abequose-acetyl [cytosol] -> H+ [cytosol] + Undecaprenyl diphosphate galactose-rhamnose-mannose-abequose-acetyl [periplasm]. O-antigen unit (O5) translocase, no gene assigned.
- Undecaprenyl diphosphate galactose-rhamnose-mannose-abequose-acetyl [periplasm] -> Undecaprenyl diphosphate galactose-rhamnose-mannose-abequose-acetyl [extracellular space]. O-antigen unit (O5) translocase, no gene assigned.
- H+ [periplasm] + Octadecenoate (n-C18:1) [periplasm] -> H+ [cytosol] + Octadecenoate (n-C18:1) [cytosol]. Octadecenoate transport via proton symport, no gene assigned.
- Phthiocerol dimycocerosate A (Mtb) [cytosol] -> Phthiocerol dimycocerosate A (Mtb) [extracellular space]. Pdima translocase, no gene assigned.
- ATP [cytosol] + H2O [cytosol] + Phosphate [extracellular space] -> ADP [cytosol] + H+ [cytosol] + 2 Phosphate [cytosol]. Phosphate transport via ABC system (EC 3.6.3.27), encoded by WP_081761610.1.
- ATP [cytosol] + H2O [cytosol] + L-Proline [extracellular space] -> ADP [cytosol] + H+ [cytosol] + Phosphate [cytosol] + L-Proline [cytosol]. L-proline transport via ABC system, encoded by WP_021012301.1 and CARG_RS08820 and CARG_RS08825 and WP_041747142.1.
- H+ [extracellular space] + Raffinose [extracellular space] -> H+ [cytosol] + Raffinose [cytosol]. Raffinose transport in via proton symport, no gene assigned.
- H+ [extracellular space] + Riboflavin [extracellular space] -> H+ [cytosol] + Riboflavin [cytosol]. Riboflavin transport in via proton symport, no gene assigned.
- H+ [extracellular space] + Shikimate [extracellular space] <-> H+ [cytosol] + Shikimate [cytosol]. SKMt2, encoded by CARG_RS04530.
- H+ [extracellular space] + Sulfate [extracellular space] -> H+ [cytosol] + Sulfate [cytosol]. Sulfate transport in via proton symport, no gene assigned.
- ATP [cytosol] + H2O [cytosol] + Spermidine [extracellular space] -> ADP [cytosol] + H+ [cytosol] + Phosphate [cytosol] + Spermidine [cytosol]. Spermidine transport via ABC system (EC 3.6.3.31), no gene assigned.
- Sulfur [extracellular space] <-> Sulfur [cytosol]. Sulfur diffusion, spontaneous (no gene).
- Phosphoenolpyruvate [cytosol] + Sucrose [extracellular space] -> Pyruvate [cytosol] + Sucrose 6-phosphate [cytosol]. Sucrose transport via PEP:Pyr PTS, encoded by CARG_RS04135 and ptsP and CARG_RS05545.
- H+ [extracellular space] + L-Threonine [extracellular space] <-> H+ [cytosol] + L-Threonine [cytosol]. L threonine reversible transport via proton symport, encoded by WP_021012208.1.
- H+ [extracellular space] + L-Tyrosine [extracellular space] <-> H+ [cytosol] + L-Tyrosine [cytosol]. L tyrosine reversible transport via proton symport, encoded by CARG_RS06815.
- H+ [extracellular space] + Uracil [extracellular space] -> H+ [cytosol] + Uracil [cytosol]. Uracil transport in via proton symport, encoded by CARG_RS05550.
- H+ [extracellular space] + Urate [extracellular space] <-> H+ [cytosol] + Urate [cytosol]. Urate permease, encoded by WP_052331890.1.
- H+ [extracellular space] + Xanthine [extracellular space] -> H+ [cytosol] + Xanthine [cytosol]. Xanthine transport in via proton symport, encoded by WP_052331890.1.
- ATP [cytosol] + Calcium [cytosol] + H2O [cytosol] -> ADP [cytosol] + H+ [cytosol] + Phosphate [cytosol] + Calcium [extracellular space]. Calcium efflux  via ABC system (EC 3.6.3, 3.6.3.8), encoded by CARG_RS02325.
- Calcium [extracellular space] + Citrate [extracellular space] + H+ [extracellular space] -> Calcium [cytosol] + Citrate [cytosol] + H+ [cytosol]. Citrate transport in via Ca complex, no gene assigned.
- Citrate [extracellular space] + H+ [extracellular space] + Zinc [extracellular space] -> Citrate [cytosol] + H+ [cytosol] + Zinc [cytosol]. Citrate transport in via Zn complex, no gene assigned.
- Zinc [cytosol] + H+ [extracellular space] + Potassium [extracellular space] -> H+ [cytosol] + Potassium [cytosol] + Zinc [extracellular space]. Zinc transport out via antiport, encoded by CARG_RS03940.
- ATP [cytosol] + H2O [cytosol] + Zinc [extracellular space] -> ADP [cytosol] + H+ [cytosol] + Phosphate [cytosol] + Zinc [cytosol]. Zinc transport via ABC system (EC 3.6.3.5), no gene assigned.
- ATP [cytosol] + H2O [cytosol] + Co2+ [extracellular space] -> ADP [cytosol] + Co2+ [cytosol] + H+ [cytosol] + Phosphate [cytosol]. Cobalt transport via ABC system, encoded by (CARG_RS03520 and CARG_RS03525) or (CARG_RS08140 and cbiQ and CARG_RS08150).
- Co2+ [cytosol] <-> Co2+ [extracellular space]. Cobalt (Co+2) transport via diffusion (extracellular to cytoplasm), encoded by WP_081761698.1.
- H+ [extracellular space] + Nitrite [extracellular space] <-> H+ [cytosol] + Nitrite [cytosol]. Nitrite transport in via proton symport, reversible, no gene assigned.
- Nitrite [cytosol] + H+ [extracellular space] -> H+ [cytosol] + Nitrite [extracellular space]. Nitrite transport out via proton antiport, no gene assigned.

Genes: CARG_RS06380, CARG_RS03600, CARG_RS02325, CARG_RS03480, CARG_RS03940, WP_021012301.1, CARG_RS08820, CARG_RS08825, WP_041747142.1, CARG_RS03520, CARG_RS03525, CARG_RS08140, cbiQ, CARG_RS08150, WP_081761698.1, WP_020975749.1, CARG_RS09230, WP_041747568.1, WP_081761661.1, CARG_RS10595, CARG_RS07165, efeU, efeO, efeB, CARG_RS05540, ptsP, CARG_RS05545, CARG_RS05780, CARG_RS02830, CARG_RS07775, CARG_RS07785, CARG_RS07790, CARG_RS03670, WP_081761610.1, CARG_RS04530, CARG_RS04135, WP_021012208.1, CARG_RS06815, CARG_RS05550, WP_052331890.1